Methionine Metabolism in an organism or community that the file does not name
Subsystem of GCF_020709275.1 (pascalaldo/bigg_models_data), a genome-scale metabolic model of an organism or community that the file does not name. It holds 20 reactions and 24 genes.
The model file names no subsystems; reactions are grouped by the subsystem or pathway that their identifiers have in BiGG, VMH, KEGG or MetaCyc, so a group may be only a fragment of its pathway.

- Acetyl-CoA + L-Homoserine -> O Acetyl L homoserine + CoA in the cytosol. Homoserine O trans acetylase (EC 2.3.1.31), encoded by CLOINNGCF_020709275_17905 or CLOINNGCF_020709275_18330.
- O Acetyl L homoserine + Methanethiol -> Acetate + H+ + L-Methionine in the cytosol. O acetylhomoserine  thiol  lyase (EC 2.5.1.49), encoded by CLOINNGCF_020709275_15600 and CLOINNGCF_020709275_18325.
- ATP + H2O + L-Methionine -> S-Adenosyl-L-methionine + Phosphate + Diphosphate in the cytosol. Methionine adenosyltransferase (EC 2.5.1.6), encoded by CLOINNGCF_020709275_00170 or CLOINNGCF_020709275_04285.
- S-Adenosyl-L-methionine + Cytosine <-> 5-Methylcytosine + S-Adenosyl-L-homocysteine + H+ in the cytosol. Cytosine 5 methyltransferase (EC 2.1.1.37), encoded by CLOINNGCF_020709275_09155.
- S-Adenosyl-L-homocysteine + H2O -> Adenine + S-Ribosyl-L-homocysteine in the cytosol. S-adenosylhomocysteine nucleosidase (EC 3.2.2.9), encoded by CLOINNGCF_020709275_08360 or CLOINNGCF_020709275_19135.
- S-Ribosyl-L-homocysteine -> 4,5-dihydroxy-2,3-pentanedione + L-Homocysteine in the cytosol. S-ribosylhomocysteine cleavage enzyme (EC 4.4.1.21), encoded by CLOINNGCF_020709275_00845.
- 4,5-dihydroxy-2,3-pentanedione -> (2R,4S)-2-methyl-2,4-dihydroxydihydrofuran-3-one in the cytosol. 4,5-dihydroxy-2,3-pentanedione cyclization (spontaneous), spontaneous (no gene).
- H2O + (2R,4S)-2-methyl-2,4-dihydroxydihydrofuran-3-one -> (2R,4S)-2-methyl-2,3,3,4-tetrahydroxytetrahydrofuran in the cytosol. (2R,4S)-2-methyl-2,3,3,4-tetrahydroxytetrahydrofuran synthesis (spontaneous), spontaneous (no gene).
- S-Adenosyl-L-homocysteine + H2O <-> Adenosine + L-Homocysteine in the cytosol. Adenosylhomocysteinase (EC 3.3.1.1), encoded by CLOINNGCF_020709275_19135.
- S-Adenosyl-L-methionine + L-Homocysteine -> S-Adenosyl-L-homocysteine + H+ + L-Methionine in the cytosol. Homocysteine S-methyltransferase (EC 2.1.1.10), encoded by CLOINNGCF_020709275_08880 or CLOINNGCF_020709275_11500.
- Hydrogen peroxide + L-Methionine -> H2O + L-Methionine Sulfoxide in the cytosol. Methionine oxidation (spontaneous), spontaneous (no gene).
- L-Methionine Sulfoxide + Reduced thioredoxin -> H2O + L-Methionine + Oxidized thioredoxin in the cytosol. L-methionine-S-oxide reductase (EC 1.8.4.13, 1.8.4.14), encoded by CLOINNGCF_020709275_00430 or CLOINNGCF_020709275_05865 or CLOINNGCF_020709275_15820 or CLOINNGCF_020709275_18665 or (CLOINNGCF_020709275_00430 and CLOINNGCF_020709275_18665) or (CLOINNGCF_020709275_05865 and CLOINNGCF_020709275_18665) or (CLOINNGCF_020709275_15820 and CLOINNGCF_020709275_17345) or (CLOINNGCF_020709275_17345 and CLOINNGCF_020709275_18665).
- Hydrogen peroxide + L-Methionine -> H2O + L-methionine-R-sulfoxide in the cytosol. Methionine oxidation 2 (spontaneous), spontaneous (no gene).
- L-methionine-R-sulfoxide + Reduced thioredoxin -> H2O + L-Methionine + Oxidized thioredoxin in the cytosol. L-methionine-R-sulfoxide reductase (EC 1.8.4.14), encoded by CLOINNGCF_020709275_00430 or CLOINNGCF_020709275_05865 or CLOINNGCF_020709275_15820 or CLOINNGCF_020709275_18665 or (CLOINNGCF_020709275_15820 and CLOINNGCF_020709275_17345) or (CLOINNGCF_020709275_17345 and CLOINNGCF_020709275_18665).
- 5-Methyltetrahydrofolate + L-Homocysteine -> H+ + L-Methionine + 5,6,7,8-Tetrahydrofolate in the cytosol. Methionine synthase (EC 2.1.1.13), encoded by CLOINNGCF_020709275_08880 or CLOINNGCF_020709275_08885 or CLOINNGCF_020709275_18910.
- Hydrogen sulfide + O-Succinyl-L-homoserine <-> H+ + L-Homocysteine + Succinate in the cytosol. O-succinylhomoserine lyase (H2S) (EC 2.5.1.-, 2.5.1.48), encoded by CLOINNGCF_020709275_17905.
- O Acetyl L homoserine + Hydrogen sulfide -> Acetate + H+ + L-Homocysteine in the cytosol. O acetylhomoserine  thiol  lyase (EC 2.5.1.49), encoded by CLOINNGCF_020709275_17905 or CLOINNGCF_020709275_18325.
- L-Homoserine + Succinyl-CoA -> CoA + O-Succinyl-L-homoserine in the cytosol. Homoserine O-succinyltransferase (EC 2.3.1.46), encoded by CLOINNGCF_020709275_18330.
- L-Cysteine + O-Succinyl-L-homoserine -> L-Cystathionine + H+ + Succinate in the cytosol. O-succinylhomoserine lyase (L-cysteine) (EC 2.5.1.48), encoded by CLOINNGCF_020709275_17905 or CLOINNGCF_020709275_18325.
- L-Cystathionine + H2O -> L-Homocysteine + Ammonium + Pyruvate in the cytosol. Cystathionine b-lyase (EC 4.4.1.8), encoded by CLOINNGCF_020709275_00215 or CLOINNGCF_020709275_04415 or CLOINNGCF_020709275_10375 or CLOINNGCF_020709275_11555 or CLOINNGCF_020709275_18705.